A KEGG organism pathway
Organism: Emydura macquarii macquarii (eastern short-necked turtle) (Eukaryotes > Animals > Reptiles > Testudines)
Genes are placed on KEGG's reference pathway by orthology. The organism may not use every step.
Only part of this genome's gene assignments is listed here. (part 2 of 8)

Reaction sequence 9 (genes listed for only part of it)
8. Core fucose <=> (Gal)2 (GlcNAc)4 (LFuc)1 (Man)3 (Asn)1. 2 UDP-D-galactose + Core fucose <=> 2 UDP + G00017 (R05989, EC 2.4.1.38). Catalysed by beta-1,4-galactosyltransferase 1: B4GALT1 (137156462); beta-1,4-galactosyltransferase 2: B4GALT2 (137166182).
9. (Gal)2 (GlcNAc)4 (LFuc)1 (Man)3 (Asn)1 <=> DS 3. Reaction R05990.

Reaction sequence 10 (genes listed for only part of it)
1. 4-Hydroxybenzoate + all-trans-Polyprenyl diphosphate <=> 4-Hydroxy-3-polyprenylbenzoate. all-trans-Polyprenyl diphosphate + 4-Hydroxybenzoate <=> 4-Hydroxy-3-polyprenylbenzoate + Diphosphate (R05000, EC 2.5.1.39). Catalysed by 4-hydroxybenzoate polyprenyltransferase: COQ2 (137158874).
2. 4-Hydroxy-3-polyprenylbenzoate <=> 3,4-Dihydroxy-5-polyprenylbenzoate. Reaction R08770.
3. 3,4-Dihydroxy-5-polyprenylbenzoate <=> 3-Methoxy-4-hydroxy-5-polyprenylbenzoate. 3,4-Dihydroxy-5-polyprenylbenzoate + S-Adenosyl-L-methionine <=> 3-Methoxy-4-hydroxy-5-polyprenylbenzoate + S-Adenosyl-L-homocysteine (R08771, EC 2.1.1.114). Catalysed by polyprenyldihydroxybenzoate methyltransferase / 3-demethylubiquinol 3-O-methyltransferase: COQ3 (137141170).
4. 3-Methoxy-4-hydroxy-5-polyprenylbenzoate <=> 2-Polyprenyl-6-methoxyphenol. 3-Methoxy-4-hydroxy-5-polyprenylbenzoate <=> 2-Polyprenyl-6-methoxyphenol + CO2 (R08772, EC 4.1.1.130). Catalysed by 4-hydroxy-3-methoxy-5-polyprenylbenzoate decarboxylase: COQ4 (137148893).
5. 2-Polyprenyl-6-methoxyphenol <=> 2-Methoxy-6-all-trans-polyprenyl-1,4-benzoquinol. Reaction R13426.
6. 2-Methoxy-6-all-trans-polyprenyl-1,4-benzoquinol <=> 5-Methoxy-2-methyl-3-(all-trans-polyprenyl)benzene-1,4-diol. Reaction R09737.
7. 5-Methoxy-2-methyl-3-(all-trans-polyprenyl)benzene-1,4-diol => 2-Polyprenyl-3-methyl-6-methoxy-1,4-benzoquinone. Reaction R13456.
8. 2-Polyprenyl-3-methyl-6-methoxy-1,4-benzoquinone <=> 2-Polyprenyl-3-methyl-5-hydroxy-6-methoxy-1,4-benzoquinone. 2-Polyprenyl-3-methyl-6-methoxy-1,4-benzoquinone + NADH + Oxygen <=> 2-Polyprenyl-3-methyl-5-hydroxy-6-methoxy-1,4-benzoquinone + NAD+ + H2O (R13408, EC 1.14.13.253). Catalysed by 3-demethoxyubiquinone 3-hydroxylase (NADH): COQ7 (137155294).
9. 2-Polyprenyl-3-methyl-5-hydroxy-6-methoxy-1,4-benzoquinone <=> Ubiquinone. 2-Polyprenyl-3-methyl-5-hydroxy-6-methoxy-1,4-benzoquinone + S-Adenosyl-L-methionine <=> Ubiquinone + S-Adenosyl-L-homocysteine (R08781, EC 2.1.1.64). Catalysed by polyprenyldihydroxybenzoate methyltransferase / 3-demethylubiquinol 3-O-methyltransferase: COQ3.

Reaction sequence 11
1. beta-D-Glucose 6-phosphate <=> D-Glucono-1,5-lactone 6-phosphate. beta-D-Glucose 6-phosphate + NADP+ <=> D-Glucono-1,5-lactone 6-phosphate + NADPH + H+ (R02736, EC 1.1.1.363, 1.1.1.49). Catalysed by glucose-6-phosphate 1-dehydrogenase: G6PD (137152348). Alternatively: beta-D-Glucose 6-phosphate + NAD+ <=> D-Glucono-1,5-lactone 6-phosphate + NADH + H+ (R10907, EC 1.1.1.363). Catalysed by glucose-6-phosphate 1-dehydrogenase: G6PD.
2. D-Glucono-1,5-lactone 6-phosphate <=> 6-Phospho-D-gluconate. D-Glucono-1,5-lactone 6-phosphate + H2O <=> 6-Phospho-D-gluconate (R02035, EC 3.1.1.31). Catalysed by 6-phosphogluconolactonase: PGLS (137161418).
3. 6-Phospho-D-gluconate <=> D-Ribulose 5-phosphate. 6-Phospho-D-gluconate + NADP+ <=> D-Ribulose 5-phosphate + CO2 + NADPH + H+ (R01528, EC 1.1.1.44). Catalysed by 6-phosphogluconate dehydrogenase: PGD (137165883). Alternatively: 6-Phospho-D-gluconate + NAD+ <=> D-Ribulose 5-phosphate + CO2 + NADH + H+ (R10221, EC 1.1.1.343). Catalysed by 6-phosphogluconate dehydrogenase: PGD.

Reaction sequence 12
1. (Glc)3 (GlcNAc)2 (Man)9 (Asn)1 <=> (Glc)2 (GlcNAc)2 (Man)9 (Asn)1. H2O + G00009 <=> beta-D-Glucose + G00171 (R05979, EC 3.2.1.106). Catalysed by mannosyl-oligosaccharide glucosidase: MOGS (137143626).
2. (Glc)2 (GlcNAc)2 (Man)9 (Asn)1 <=> (Glc)1 (GlcNAc)2 (Man)9 (Asn)1. H2O + G00171 <=> D-Glucose + G00010 (R05980, EC 3.2.1.207). Catalysed by mannosyl-oligosaccharide alpha-1,3-glucosidase: GANAB (137150131).
3. (Glc)1 (GlcNAc)2 (Man)9 (Asn)1 <=> (GlcNAc)2 (Man)9 (Asn)1. H2O + G00010 <=> D-Glucose + G00011 (R05981, EC 3.2.1.207). Catalysed by mannosyl-oligosaccharide alpha-1,3-glucosidase: GANAB.
4. (GlcNAc)2 (Man)9 (Asn)1 <=> (GlcNAc)2 (Man)8 (Asn)1. H2O + G00011 <=> D-Mannose + G10694 (R06722, EC 3.2.1.209). Catalysed by endoplasmic reticulum Man9GlcNAc2 1,2-alpha-mannosidase: MAN1B1 (137161959).
5. (GlcNAc)2 (Man)8 (Asn)1 <=> (GlcNAc)2 (Man)5 (Asn)1. G10694 + 3 H2O <=> G00012 + 3 D-Mannose (R12479, EC 3.2.1.113). Catalysed by mannosyl-oligosaccharide alpha-1,2-mannosidase: MAN1C1 (137143898), MAN1A2 (137151666), MAN1A1 (137152128).

Reaction sequence 13 (genes listed for only part of it)
1. UDP-N-acetyl-alpha-D-glucosamine <=> N-Acetyl-D-mannosamine. UDP-N-acetyl-alpha-D-glucosamine + H2O <=> N-Acetyl-D-mannosamine + UDP (R00414, EC 3.2.1.183). Catalysed by bifunctional UDP-N-acetylglucosamine 2-epimerase / N-acetylmannosamine kinase: GNE (137156491).
2. N-Acetyl-D-mannosamine <=> N-Acetyl-D-mannosamine 6-phosphate. ATP + N-Acetyl-D-mannosamine <=> ADP + N-Acetyl-D-mannosamine 6-phosphate (R02705, EC 2.7.1.60). Catalysed by bifunctional UDP-N-acetylglucosamine 2-epimerase / N-acetylmannosamine kinase: GNE.
3. N-Acetyl-D-mannosamine 6-phosphate <=> N-Acetylneuraminate 9-phosphate. N-Acetylneuraminate 9-phosphate + Orthophosphate <=> N-Acetyl-D-mannosamine 6-phosphate + Phosphoenolpyruvate + H2O (R04435, EC 2.5.1.56, 2.5.1.57). Catalysed by sialic acid synthase: NANS (137156488).
4. N-Acetylneuraminate 9-phosphate <=> N-Acetylneuraminate. N-Acetylneuraminate 9-phosphate + H2O <=> N-Acetylneuraminate + Orthophosphate (R01805, EC 3.1.3.29). Catalysed by N-acylneuraminate-9-phosphatase: NANP (137162753).
5. N-Acetylneuraminate <=> CMP-N-acetylneuraminate. CTP + N-Acetylneuraminate <=> Diphosphate + CMP-N-acetylneuraminate (R01117, EC 2.7.7.43). Catalysed by N-acylneuraminate/3-deoxy-D-glycero-D-galacto-nononate cytidylyltransferase: CMAS (137160612).
6. CMP-N-acetylneuraminate <=> CMP-N-glycoloylneuraminate. Reaction R01115.

Reaction sequence 14
1. L-Tyrosine <=> 3-Iodo-L-tyrosine. Hydroiodic acid + 3-Iodo-L-tyrosine <=> Iodine + L-Tyrosine (R03539, EC 1.11.1.8). Catalysed by thyroid peroxidase: TPO (137150852).
2. 3-Iodo-L-tyrosine <=> 3,5-Diiodo-L-tyrosine. Hydroiodic acid + 3,5-Diiodo-L-tyrosine <=> 3-Iodo-L-tyrosine + Iodine (R03973, EC 1.11.1.8). Catalysed by thyroid peroxidase: TPO.
3. 3,5-Diiodo-L-tyrosine <=> Triiodothyronine. 3-Iodo-L-tyrosine + 3,5-Diiodo-L-tyrosine + Hydrogen peroxide <=> Triiodothyronine + Dehydroalanine + 2 H2O (R03953, EC 1.11.1.8). Catalysed by thyroid peroxidase: TPO.
4. From the product of step 2: 3,5-Diiodo-L-tyrosine <=> Thyroxine. 2 3,5-Diiodo-L-tyrosine + Hydrogen peroxide <=> Thyroxine + Dehydroalanine + 2 H2O (R03208, EC 1.11.1.8). Catalysed by thyroid peroxidase: TPO.

Reaction sequence 15
1. 1-Phosphatidyl-D-myo-inositol <=> 1-Phosphatidyl-1D-myo-inositol 4-phosphate. ATP + 1-Phosphatidyl-D-myo-inositol <=> ADP + 1-Phosphatidyl-1D-myo-inositol 4-phosphate (R03361, EC 2.7.1.67). Catalysed by phosphatidylinositol 4-kinase A: PI4KA (137147583); phosphatidylinositol 4-kinase B: PI4KB (137167344).
2. 1-Phosphatidyl-1D-myo-inositol 4-phosphate <=> 1-Phosphatidyl-D-myo-inositol 4,5-bisphosphate. ATP + 1-Phosphatidyl-1D-myo-inositol 4-phosphate <=> ADP + 1-Phosphatidyl-D-myo-inositol 4,5-bisphosphate (R03469, EC 2.7.1.68). Catalysed by 1-phosphatidylinositol-4-phosphate 5-kinase: PIP5K1C (137159105), PIP5K1B (137166797), 137167485.
3. 1-Phosphatidyl-D-myo-inositol 4,5-bisphosphate <=> D-myo-Inositol 1,4,5-trisphosphate. 1-Phosphatidyl-D-myo-inositol 4,5-bisphosphate + H2O <=> D-myo-Inositol 1,4,5-trisphosphate + 1,2-Diacyl-sn-glycerol (R03435, EC 3.1.4.11). Catalysed by phosphatidylinositol phospholipase C, gamma-1: PLCG1 (137157162), 137161061; phosphatidylinositol phospholipase C, delta: PLCD4 (137140804), PLCD1 (137141566), PLCD3 (137158476); phosphatidylinositol phospholipase C, beta: PLCB3 (137150250), PLCB2 (137159698), PLCB4 (137164429), PLCB1 (137164432); phosphatidylinositol phospholipase C, gamma-2: PLCG2 (137147788); phosphatidylinositol phospholipase C, eta: PLCH1 (137146182), PLCH2 (137165743).
4. D-myo-Inositol 1,4,5-trisphosphate <=> 1D-myo-Inositol 1,3,4,5-tetrakisphosphate. ATP + D-myo-Inositol 1,4,5-trisphosphate <=> ADP + 1D-myo-Inositol 1,3,4,5-tetrakisphosphate (R03433, EC 2.7.1.127). Catalysed by 1D-myo-inositol-triphosphate 3-kinase: ITPKA (137159525), ITPKB (137164192).

Reaction sequence 16 (genes listed for only part of it)
1. L-Tryptophan <=> L-Formylkynurenine. L-Tryptophan + Oxygen <=> L-Formylkynurenine (R00678, EC 1.13.11.52). Catalysed by indoleamine 2,3-dioxygenase: IDO2 (137151005).
2. L-Formylkynurenine <=> L-Kynurenine. Reaction R01959.
3. L-Kynurenine <=> 3-Hydroxy-L-kynurenine. Reaction R01960.
4. 3-Hydroxy-L-kynurenine <=> 3-Hydroxyanthranilate. Reaction R02668.
5. 3-Hydroxyanthranilate <=> 2-Amino-3-carboxymuconate semialdehyde. 3-Hydroxyanthranilate + Oxygen <=> 2-Amino-3-carboxymuconate semialdehyde (R02665, EC 1.13.11.6). Catalysed by 3-hydroxyanthranilate 3,4-dioxygenase: HAAO (137164289).
6. 2-Amino-3-carboxymuconate semialdehyde <=> 2-Aminomuconate semialdehyde. 2-Amino-3-carboxymuconate semialdehyde <=> 2-Aminomuconate semialdehyde + CO2 (R04323, EC 4.1.1.45). Catalysed by aminocarboxymuconate-semialdehyde decarboxylase: ACMSD (137153775).
7. 2-Aminomuconate semialdehyde <=> 2-Aminomuconate. 2-Aminomuconate semialdehyde + NAD+ + H2O <=> 2-Aminomuconate + H+ + NADH (R03889, EC 1.2.1.32). Catalysed by aminomuconate-semialdehyde dehydrogenase: ALDH8A1 (137149034).

Reaction sequence 17 (genes listed for only part of it)
1. Palmitoyl-CoA <=> 3-Dehydrosphinganine. Reaction R01281.
2. 3-Dehydrosphinganine <=> Sphinganine. Sphinganine + NADP+ <=> 3-Dehydrosphinganine + NADPH + H+ (R02978, EC 1.1.1.102). Catalysed by 3-dehydrosphinganine reductase: KDSR (137166266).
3. Sphinganine <=> Dihydroceramide. Acyl-CoA + Sphinganine <=> CoA + Dihydroceramide (R06517, EC 2.3.1.297, 2.3.1.298, 2.3.1.299). Catalysed by sphingoid base N-stearoyltransferase: CERS1 (137157581); very-long-chain ceramide synthase / ultra-long-chain ceramide synthase: CERS3 (137158059).
4. Dihydroceramide <=> N-Acylsphingosine. Dihydroceramide + 2 Ferrocytochrome b5 + Oxygen + 2 H+ <=> N-Acylsphingosine + 2 Ferricytochrome b5 + 2 H2O (R06519, EC 1.14.19.17). Catalysed by sphingolipid 4-desaturase/C4-monooxygenase: DEGS2 (137157654), 137159118, DEGS1 (137164211).
5. N-Acylsphingosine <=> Sphingosine. N-Acylsphingosine + H2O <=> Fatty acid + Sphingosine (R01494, EC 3.5.1.23). Catalysed by alkaline ceramidase: ACER2 (137156380), ACER1 (137162344); acid ceramidase: ASAH1 (137141603); neutral ceramidase: 137156238.

Reaction sequence 18
1. Acetyl-CoA <=> Malonyl-CoA. ATP + Acetyl-CoA + HCO3- <=> ADP + Orthophosphate + Malonyl-CoA (R00742, EC 6.4.1.2). Catalysed by acetyl-CoA carboxylase / biotin carboxylase 2: ACACB (137147414); acetyl-CoA carboxylase / biotin carboxylase 1: ACACA (137146630).
2. Malonyl-CoA <=> Malonyl-[acyl-carrier protein]. Malonyl-CoA + Acyl-carrier protein <=> CoA + Malonyl-[acyl-carrier protein] (R01626, EC 2.3.1.85). Catalysed by fatty acid synthase, animal type: FASN.
3. From the substrate of step 1: Acetyl-CoA <=> Acetyl-[acyl-carrier protein]. Acetyl-CoA + Acyl-carrier protein <=> CoA + Acetyl-[acyl-carrier protein] (R01624, EC 2.3.1.85). Catalysed by fatty acid synthase, animal type: FASN.
4. Acetyl-[acyl-carrier protein] + Malonyl-[acyl-carrier protein] <=> Acetoacetyl-[acp]. Reaction R04355 (FASN, OXSM), as in step 1 of reaction sequence 1.

Reaction sequence 19 (genes listed for only part of it)
1. (25S)-3alpha,7alpha,12alpha-Trihydroxy-5beta-cholestan-26-oyl-CoA <=> (24E)-3alpha,7alpha,12alpha-Trihydroxy-5beta-cholest-24-enoyl-CoA. (25S)-3alpha,7alpha,12alpha-Trihydroxy-5beta-cholestan-26-oyl-CoA + Acceptor <=> (24E)-3alpha,7alpha,12alpha-Trihydroxy-5beta-cholest-24-enoyl-CoA + Reduced acceptor (R08735, EC 1.17.99.3). Catalysed by 3alpha,7alpha,12alpha-trihydroxy-5beta-cholestanoyl-CoA 24-hydroxylase: ACOX2 (137148453).
2. (24E)-3alpha,7alpha,12alpha-Trihydroxy-5beta-cholest-24-enoyl-CoA <=> (24R,25R)-3alpha,7alpha,12alpha,24-Tetrahydroxy-5beta-cholestanoyl-CoA. Reaction R04813.
3. (24R,25R)-3alpha,7alpha,12alpha,24-Tetrahydroxy-5beta-cholestanoyl-CoA <=> 3alpha,7alpha,12alpha-Trihydroxy-5beta-24-oxocholestanoyl-CoA. Reaction R04812.
4. 3alpha,7alpha,12alpha-Trihydroxy-5beta-24-oxocholestanoyl-CoA <=> Choloyl-CoA. Propanoyl-CoA + Choloyl-CoA <=> CoA + 3alpha,7alpha,12alpha-Trihydroxy-5beta-24-oxocholestanoyl-CoA (R03719, EC 2.3.1.176). Catalysed by sterol carrier protein 2: SCP2 (137144985).
5. New starting compound: (25S)-3alpha,7alpha-Dihydroxy-5beta-cholestanoyl-CoA <=> (24E)-3alpha,7alpha-Dihydroxy-5beta-cholest-24-enoyl-CoA. (25S)-3alpha,7alpha-Dihydroxy-5beta-cholestanoyl-CoA + Acceptor <=> (24E)-3alpha,7alpha-Dihydroxy-5beta-cholest-24-enoyl-CoA + Reduced acceptor (R08740, EC 1.17.99.3). Catalysed by 3alpha,7alpha,12alpha-trihydroxy-5beta-cholestanoyl-CoA 24-hydroxylase: ACOX2.
6. (24E)-3alpha,7alpha-Dihydroxy-5beta-cholest-24-enoyl-CoA <=> (24R,25R)-3alpha,7alpha,24-Trihydroxy-5beta-cholestanoyl-CoA. Reaction R04809.
7. (24R,25R)-3alpha,7alpha,24-Trihydroxy-5beta-cholestanoyl-CoA <=> 3alpha,7alpha-Dihydroxy-5beta-24-oxocholestanoyl-CoA. Reaction R04810.
8. 3alpha,7alpha-Dihydroxy-5beta-24-oxocholestanoyl-CoA <=> Chenodeoxycholoyl-CoA. Propanoyl-CoA + Chenodeoxycholoyl-CoA <=> CoA + 3alpha,7alpha-Dihydroxy-5beta-24-oxocholestanoyl-CoA (R04811, EC 2.3.1.176). Catalysed by sterol carrier protein 2: SCP2.

Reaction sequence 20
1. C22970 <=> C22971. C22970 + H2O <=> C22971 + Hexadecanoic acid (R13398, EC 3.-.-.-). Catalysed by GPI inositol-deacylase: PGAP1 (137153522).
2. C22971 <=> C22963. C22971 + H2O <=> C22963 + Ethanolamine phosphate (R13399, EC 3.1.-.-). Catalysed by ethanolamine phosphate phosphodiesterase: MPPE1 (137152948).
3. C22963 <=> C22964. C22963 + H2O <=> C22964 + Unsaturated fatty acid (R13394, EC 3.1.1.-). Catalysed by post-GPI attachment to proteins factor 3: PGAP3 (137148440).
4. C22964 <=> C22965. C22964 + Stearoyl-CoA <=> C22965 + CoA (R13396, EC 2.3.1.-). Catalysed by post-GPI attachment to proteins factor 2: PGAP2 (137166516).

Reaction sequence 21
1. Dimethylallyl diphosphate + Isopentenyl diphosphate <=> Geranyl diphosphate. Dimethylallyl diphosphate + Isopentenyl diphosphate <=> Diphosphate + Geranyl diphosphate (R01658, EC 2.5.1.1). Catalysed by farnesyl diphosphate synthase: FDPS (137147246); geranylgeranyl diphosphate synthase, type III: GGPS1 (137145159).
2. Geranyl diphosphate + Isopentenyl diphosphate <=> trans,trans-Farnesyl diphosphate. Geranyl diphosphate + Isopentenyl diphosphate <=> Diphosphate + trans,trans-Farnesyl diphosphate (R02003, EC 2.5.1.10). Catalysed by farnesyl diphosphate synthase: FDPS; geranylgeranyl diphosphate synthase, type III: GGPS1.
3. trans,trans-Farnesyl diphosphate + Isopentenyl diphosphate <=> Geranylgeranyl diphosphate. trans,trans-Farnesyl diphosphate + Isopentenyl diphosphate <=> Diphosphate + Geranylgeranyl diphosphate (R02061, EC 2.5.1.29). Catalysed by geranylgeranyl diphosphate synthase, type III: GGPS1.

Reaction sequence 22 (genes listed for only part of it)
1. IMP <=> N6-(1,2-Dicarboxyethyl)-AMP. GTP + IMP + L-Aspartate <=> GDP + Orthophosphate + N6-(1,2-Dicarboxyethyl)-AMP (R01135, EC 6.3.4.4). Catalysed by adenylosuccinate synthase: ADSS1 (137157599), ADSS2 (137157831).
2. N6-(1,2-Dicarboxyethyl)-AMP <=> AMP. N6-(1,2-Dicarboxyethyl)-AMP <=> Fumarate + AMP (R01083, EC 4.3.2.2). Catalysed by adenylosuccinate lyase: ADSL.
3. AMP <=> ADP. ATP + AMP <=> 2 ADP (R00127, EC 2.7.4.3). Catalysed by adenylate kinase: AK6 (137166967).
4. ADP <=> ATP. Reaction R00331.

Reaction sequence 23
1. 1D-myo-Inositol 1,3,4-trisphosphate <=> 1D-myo-Inositol 1,3,4,6-tetrakisphosphate. ATP + 1D-myo-Inositol 1,3,4-trisphosphate <=> ADP + 1D-myo-Inositol 1,3,4,6-tetrakisphosphate (R03429, EC 2.7.1.159). Catalysed by inositol-1,3,4-trisphosphate 5/6-kinase / inositol-tetrakisphosphate 1-kinase: ITPK1 (137152460), 137158817.
2. 1D-myo-Inositol 1,3,4,6-tetrakisphosphate <=> 1D-myo-Inositol 1,3,4,5,6-pentakisphosphate. ATP + 1D-myo-Inositol 1,3,4,6-tetrakisphosphate <=> ADP + 1D-myo-Inositol 1,3,4,5,6-pentakisphosphate (R03478, EC 2.7.1.140). Catalysed by inositol-polyphosphate multikinase: IPMK (137156105).
3. 1D-myo-Inositol 1,3,4,5,6-pentakisphosphate <=> Phytic acid. Phytic acid + ADP <=> 1D-myo-Inositol 1,3,4,5,6-pentakisphosphate + ATP (R05202, EC 2.7.1.158). Catalysed by inositol-pentakisphosphate 2-kinase: IPPK (137166423).

Reaction sequence 24
1. (Gal)2 (GlcA)1 (Xyl)1 (Ser)1 <=> (Gal)2 (GalNAc)1 (GlcA)1 (Xyl)1 (Ser)1. UDP-N-acetyl-D-galactosamine + G00157 <=> UDP + G00158 (R05929, EC 2.4.1.174). Catalysed by chondroitin sulfate N-acetylgalactosaminyltransferase 1/2: CSGALNACT2 (137147612), CSGALNACT1 (137158930).
2. (Gal)2 (GalNAc)1 (GlcA)1 (Xyl)1 (Ser)1 <=> (Gal)2 (GalNAc)1 (GlcA)2 (Xyl)1 (Ser)1. UDP-D-glucuronate + G00158 <=> UDP + G00159 (R05931, EC 2.4.1.226). Catalysed by chondroitin polymerizing factor: CHPF (137146395).
3. (Gal)2 (GalNAc)1 (GlcA)2 (Xyl)1 (Ser)1 <=> (Gal)2 (GalNAc)2 (GlcA)2 (Xyl)1 (Ser)1. UDP-N-acetyl-D-galactosamine + G00159 <=> UDP + G00160 (R05932, EC 2.4.1.175). Catalysed by chondroitin polymerizing factor: CHPF.

Reaction sequence 25 (genes listed for only part of it)
1. L-Tryptophan <=> 5-Hydroxy-L-tryptophan. Tetrahydrobiopterin + L-Tryptophan + Oxygen <=> 5-Hydroxy-L-tryptophan + Dihydrobiopterin + H2O (R01814, EC 1.14.16.4). Catalysed by tryptophan 5-monooxygenase: TPH1 (137148116), TPH2 (137163620).
2. 5-Hydroxy-L-tryptophan <=> Serotonin. 5-Hydroxy-L-tryptophan <=> Serotonin + CO2 (R02701, EC 4.1.1.28). Catalysed by aromatic-L-amino-acid/L-tryptophan decarboxylase: 137140791, DDC (137154598).
3. Serotonin <=> N-Acetylserotonin. Acetyl-CoA + Serotonin <=> CoA + N-Acetylserotonin (R02911, EC 2.3.1.87). Catalysed by arylalkylamine N-acetyltransferase: AANAT (137152889).
4. N-Acetylserotonin <=> Melatonin. Reaction R03130.

Reaction sequence 26 (genes listed for only part of it)
1. L-Tyrosine <=> 3,4-Dihydroxy-L-phenylalanine. Reaction R00731 or R01815.
2. 3,4-Dihydroxy-L-phenylalanine <=> Dopamine. 3,4-Dihydroxy-L-phenylalanine <=> Dopamine + CO2 (R02080, EC 4.1.1.28). Catalysed by aromatic-L-amino-acid/L-tryptophan decarboxylase: 137140791, DDC.
3. Dopamine <=> L-Noradrenaline. Dopamine + 2 Ascorbate + Oxygen <=> L-Noradrenaline + 2 Monodehydroascorbate + H2O (R02535, EC 1.14.17.1). Catalysed by dopamine beta-monooxygenase: DBH (137148683).
4. L-Noradrenaline <=> L-Adrenaline. S-Adenosyl-L-methionine + L-Noradrenaline <=> S-Adenosyl-L-homocysteine + L-Adrenaline (R02533, EC 2.1.1.28). Catalysed by phenylethanolamine N-methyltransferase: 137148437, PNMT (137148438).

Reaction sequence 27
1. L-Arginine <=> Guanidinoacetate. L-Arginine + Glycine <=> L-Ornithine + Guanidinoacetate (R00565, EC 2.1.4.1). Catalysed by glycine amidinotransferase: GATM (137158134).
2. Guanidinoacetate <=> Creatine. S-Adenosyl-L-methionine + Guanidinoacetate <=> S-Adenosyl-L-homocysteine + Creatine (R01883, EC 2.1.1.2). Catalysed by guanidinoacetate N-methyltransferase: GAMT (137160697).
3. Creatine <=> Phosphocreatine. ATP + Creatine <=> ADP + Phosphocreatine (R01881, EC 2.7.3.2). Catalysed by creatine kinase: CKB (137157618), CKMT1A (137158283), CKMT2 (137166813).
4. Phosphocreatine <=> Creatinine. Phosphocreatine <=> Creatinine + Orthophosphate (R07420). Non-enzymatic.

Reaction sequence 28
1. Triacylglycerol <=> 1,2-Diacyl-sn-glycerol. Triacylglycerol + H2O <=> 1,2-Diacyl-sn-glycerol + Fatty acid (R02250, EC 3.1.1.3). Catalysed by bile salt-stimulated lipase: CEL (137148826); patatin-like phospholipase domain-containing protein 2: PNPLA2 (137148061), 137160648; endothelial lipase: LIPG (137151150).
2. 1,2-Diacyl-sn-glycerol <=> 1-Acylglycerol. 1,2-Diacyl-sn-glycerol + H2O <=> 1-Acylglycerol + Fatty acid (R02687, EC 3.1.1.3). Catalysed by bile salt-stimulated lipase: CEL; patatin-like phospholipase domain-containing protein 2: PNPLA2, 137160648; endothelial lipase: LIPG.
3. 1-Acylglycerol <=> Glycerol. 1-Acylglycerol + H2O <=> Glycerol + Fatty acid (R01351, EC 3.1.1.23). Catalysed by abhydrolase domain-containing protein 16A: ABHD16A (137154953).

Reaction sequence 29
1. Choline <=> Choline phosphate. ATP + Choline <=> ADP + Choline phosphate (R01021, EC 2.7.1.32). Catalysed by choline/ethanolamine kinase: CHKA (137148039), CHKB (137150354).
2. Choline phosphate <=> CDP-choline. CTP + Choline phosphate <=> Diphosphate + CDP-choline (R01890, EC 2.7.7.15). Catalysed by choline-phosphate cytidylyltransferase: PCYT1B (137151065), PCYT1A (137161679).
3. CDP-choline <=> Phosphatidylcholine. CDP-choline + 1,2-Diacyl-sn-glycerol <=> CMP + Phosphatidylcholine (R01321, EC 2.7.8.2). Catalysed by choline/ethanolamine phosphotransferase: CEPT1 (137142442).

Reaction sequence 30
1. Ethanolamine <=> Ethanolamine phosphate. ATP + Ethanolamine <=> ADP + Ethanolamine phosphate (R01468, EC 2.7.1.82). Catalysed by ethanolamine kinase: ETNK2 (137142253), ETNK1 (137160605); choline/ethanolamine kinase: CHKA, CHKB.
2. Ethanolamine phosphate <=> CDP-ethanolamine. CTP + Ethanolamine phosphate <=> Diphosphate + CDP-ethanolamine (R02038, EC 2.7.7.14). Catalysed by ethanolamine-phosphate cytidylyltransferase: PCYT2 (137152508).
3. CDP-ethanolamine <=> Phosphatidylethanolamine. CDP-ethanolamine + 1,2-Diacyl-sn-glycerol <=> CMP + Phosphatidylethanolamine (R02057, EC 2.7.8.1). Catalysed by choline/ethanolamine phosphotransferase: CEPT1.

Reaction sequence 31
1. Carbamoyl phosphate + L-Ornithine <=> L-Citrulline. Carbamoyl phosphate + L-Ornithine <=> Orthophosphate + L-Citrulline (R01398, EC 2.1.3.3). Catalysed by ornithine carbamoyltransferase: OTC (137150983).
2. L-Citrulline + L-Aspartate <=> N-(L-Arginino)succinate. ATP + L-Citrulline + L-Aspartate <=> AMP + Diphosphate + N-(L-Arginino)succinate (R01954, EC 6.3.4.5). Catalysed by argininosuccinate synthase: ASS1 (137148850).
3. N-(L-Arginino)succinate <=> L-Arginine + Fumarate. N-(L-Arginino)succinate <=> Fumarate + L-Arginine (R01086, EC 4.3.2.1). Catalysed by argininosuccinate lyase: ASL (137146579).

Reaction sequence 32
1. Betaine <=> N,N-Dimethylglycine. Betaine + L-Homocysteine <=> N,N-Dimethylglycine + L-Methionine (R02821, EC 2.1.1.5). Catalysed by betaine-homocysteine S-methyltransferase: 137167014.
2. N,N-Dimethylglycine <=> Sarcosine. N,N-Dimethylglycine + Tetrahydrofolate + Electron-transferring flavoprotein <=> Sarcosine + 5,10-Methylenetetrahydrofolate + Reduced electron-transferring flavoprotein (R01565, EC 1.5.8.4). Catalysed by dimethylglycine dehydrogenase: DMGDH (137167013).
3. Sarcosine <=> Glycine. Sarcosine + Tetrahydrofolate + Electron-transferring flavoprotein <=> Glycine + 5,10-Methylenetetrahydrofolate + Reduced electron-transferring flavoprotein (R00611, EC 1.5.8.3). Catalysed by sarcosine dehydrogenase: SARDH (137148682).

Reaction sequence 33
1. L-Arginine <=> L-Ornithine. L-Arginine + H2O <=> L-Ornithine + Urea (R00551, EC 3.5.3.1). Catalysed by arginase: ARG1 (137152172), ARG2 (137159446).
2. L-Ornithine <=> Putrescine. L-Ornithine <=> Putrescine + CO2 (R00670, EC 4.1.1.17). Catalysed by ornithine decarboxylase: AZIN2 (137143794), ODC1 (137150758).

Reaction sequence 34
1. L-Glutamate <=> gamma-L-Glutamyl-L-cysteine. ATP + L-Glutamate + L-Cysteine <=> ADP + Orthophosphate + gamma-L-Glutamyl-L-cysteine (R00894, EC 6.3.2.2). Catalysed by glutamate---cysteine ligase catalytic subunit: GCLC (137164599); glutamate---cysteine ligase regulatory subunit: GCLM (137146859).
2. gamma-L-Glutamyl-L-cysteine <=> Glutathione. ATP + gamma-L-Glutamyl-L-cysteine + Glycine <=> ADP + Orthophosphate + Glutathione (R00497, EC 6.3.2.3). Catalysed by glutathione synthase: GSS (137157226).

Reaction sequence 35
1. Sphingosine <=> Sphingosine 1-phosphate. Sphingosine + ATP <=> Sphingosine 1-phosphate + ADP (R01926, EC 2.7.1.91). Catalysed by sphingosine kinase: SPHK2 (137143094), SPHK1 (137152730).
2. Sphingosine 1-phosphate <=> Ethanolamine phosphate. Sphingosine 1-phosphate <=> Ethanolamine phosphate + Hexadecenal (R06516, EC 4.1.2.27). Catalysed by sphinganine-1-phosphate aldolase: SGPL1 (137156077).

Reaction sequence 36 (genes listed for only part of it)
1. alpha-D-Glucose <=> alpha-D-Glucose 6-phosphate. ATP + alpha-D-Glucose <=> ADP + alpha-D-Glucose 6-phosphate (R01786, EC 2.7.1.2). Catalysed by glucokinase: GCK (137151560).
2. alpha-D-Glucose 6-phosphate <=> D-Glucose 1-phosphate. D-Glucose 1-phosphate <=> alpha-D-Glucose 6-phosphate (R00959, EC 5.4.2.2). Catalysed by phosphoglucomutase: PGM1 (137144997).
3. D-Glucose 1-phosphate <=> UDP-glucose. Reaction R00289.

Reaction sequence 37
1. Lactosylceramide <=> Lc3Cer. UDP-N-acetyl-D-glucosamine + Lactosylceramide <=> UDP + Lc3Cer (R05971, EC 2.4.1.206). Catalysed by beta-1,3-N-acetylglucosaminyltransferase 5: B3GNT5 (137145702).
2. Lc3Cer <=> Lc4Cer. UDP-D-galactose + Lc3Cer <=> UDP + Lc4Cer (R06006, EC 2.4.1.86). Catalysed by beta-1,3-galactosyltransferase 1: B3GALT1 (137154173).

Reaction sequence 38
1. GDP-mannose <=> GDP-4-dehydro-6-deoxy-D-mannose. GDP-mannose <=> GDP-4-dehydro-6-deoxy-D-mannose + H2O (R00888, EC 4.2.1.47). Catalysed by GDPmannose 4,6-dehydratase: GMDS (137162698).
2. GDP-4-dehydro-6-deoxy-D-mannose <=> GDP-L-fucose. GDP-L-fucose + NADP+ <=> GDP-4-dehydro-6-deoxy-D-mannose + NADPH + H+ (R05692, EC 1.1.1.271). Catalysed by GDP-L-fucose synthase: GFUS (137161070).

Reaction sequence 39 (genes listed for only part of it)
1. Acetyl-CoA + Oxaloacetate <=> Citrate. Reaction R00351.
2. Citrate <=> Isocitrate. Reaction R01325 (ACO1, ACO2), as in step 2 of reaction sequence 7. Then: Reaction R01900 (ACO1, ACO2), as in step 2 of reaction sequence 7. Alternatively: Reaction R01324 (ACO1, ACO2), as in step 2 of reaction sequence 7.
3. Isocitrate <=> 2-Oxoglutarate. Reaction R01899 (IDH1, IDH2), as in step 3 of reaction sequence 7. Then: Reaction R00268 (IDH1, IDH2), as in step 3 of reaction sequence 7. Alternatively: Reaction R00267 (IDH1, IDH2), as in step 3 of reaction sequence 7. Alternatively: Reaction R00709 (IDH3B, IDH3A, IDH3G), as in step 3 of reaction sequence 7.
4. 2-Oxoglutarate + Enzyme N6-(lipoyl)lysine => [Dihydrolipoyllysine-residue succinyltransferase] S-succinyldihydrolipoyllysine. 2-Oxoglutarate + Thiamin diphosphate <=> 3-Carboxy-1-hydroxypropyl-ThPP + CO2 (R00621, EC 1.2.4.2). Catalysed by 2-oxoglutarate dehydrogenase E1 component: OGDH (137147916), OGDHL (137155992). Then: 3-Carboxy-1-hydroxypropyl-ThPP + Enzyme N6-(lipoyl)lysine <=> [Dihydrolipoyllysine-residue succinyltransferase] S-succinyldihydrolipoyllysine + Thiamin diphosphate (R03316, EC 1.2.4.2). Catalysed by 2-oxoglutarate dehydrogenase E1 component: OGDH, OGDHL. Alternatively: 2-Oxoglutarate + Enzyme N6-(lipoyl)lysine <=> [Dihydrolipoyllysine-residue succinyltransferase] S-succinyldihydrolipoyllysine + CO2 (R01700, EC 1.2.4.2). Catalysed by 2-oxoglutarate dehydrogenase E1 component: OGDH, OGDHL.
5. [Dihydrolipoyllysine-residue succinyltransferase] S-succinyldihydrolipoyllysine => Succinyl-CoA + Enzyme N6-(dihydrolipoyl)lysine. Succinyl-CoA + Enzyme N6-(dihydrolipoyl)lysine <=> CoA + [Dihydrolipoyllysine-residue succinyltransferase] S-succinyldihydrolipoyllysine (R02570, EC 2.3.1.61). Catalysed by 2-oxoglutarate dehydrogenase E2 component (dihydrolipoamide succinyltransferase): DLST (137143431).
6. Enzyme N6-(dihydrolipoyl)lysine <=> Enzyme N6-(lipoyl)lysine. Reaction R07618 (DLD), as in step 4 of reaction sequence 6.
7. Succinyl-CoA <=> Succinate. GTP + Succinate + CoA <=> GDP + Orthophosphate + Succinyl-CoA (R00432, EC 6.2.1.4). Catalysed by succinyl-CoA synthetase alpha subunit: SUCLG1 (137157794); succinyl-CoA synthetase beta subunit: SUCLG2 (137148909), SUCLA2 (137163072). Alternatively: ITP + Succinate + CoA <=> IDP + Orthophosphate + Succinyl-CoA (R00727, EC 6.2.1.4). Catalysed by succinyl-CoA synthetase alpha subunit: SUCLG1; succinyl-CoA synthetase beta subunit: SUCLG2, SUCLA2.
8. Succinate <=> Fumarate. Quinone + Succinate <=> Hydroquinone + Fumarate (R02164, EC 1.3.5.1). Catalysed by succinate dehydrogenase (ubiquinone) cytochrome b560 subunit: SDHC (137167358).
9. Fumarate <=> (S)-Malate. (S)-Malate <=> Fumarate + H2O (R01082, EC 4.2.1.2). Catalysed by fumarate hydratase, class II: FH (137167635).
10. (S)-Malate <=> Oxaloacetate. (S)-Malate + NAD+ <=> Oxaloacetate + NADH + H+ (R00342, EC 1.1.1.37). Catalysed by malate dehydrogenase: MDH2 (137146514).

Reaction sequence 40 (genes listed for only part of it)
1. Dolichyl phosphate <=> N-Acetyl-D-glucosaminyldiphosphodolichol. Reaction R05969.
2. N-Acetyl-D-glucosaminyldiphosphodolichol <=> N,N'-Chitobiosyldiphosphodolichol. UDP-N-acetyl-D-glucosamine + N-Acetyl-D-glucosaminyldiphosphodolichol <=> UDP + N,N'-Chitobiosyldiphosphodolichol (R05970, EC 2.4.1.141). Catalysed by beta-1,4-N-acetylglucosaminyltransferase: ALG14 (137146852).
3. N,N'-Chitobiosyldiphosphodolichol <=> (GlcNAc)2 (Man)1 (PP-Dol)1. GDP-D-mannose + N,N'-Chitobiosyldiphosphodolichol <=> GDP + G00003 (R05972, EC 2.4.1.142). Catalysed by beta-1,4-mannosyltransferase: ALG1 (137155172).
4. (GlcNAc)2 (Man)1 (PP-Dol)1 <=> (GlcNAc)2 (Man)2 (PP-Dol)1. GDP-D-mannose + G00003 <=> GDP + G00004 (R05973, EC 2.4.1.132). Catalysed by alpha-1,3/alpha-1,6-mannosyltransferase: ALG2 (137167632).
5. (GlcNAc)2 (Man)2 (PP-Dol)1 <=> (GlcNAc)2 (Man)3 (PP-Dol)1. GDP-D-mannose + G00004 <=> GDP + G00005 (R06238, EC 2.4.1.257). Catalysed by alpha-1,3/alpha-1,6-mannosyltransferase: ALG2.
6. (GlcNAc)2 (Man)3 (PP-Dol)1 <=> (GlcNAc)2 (Man)4 (PP-Dol)1. G00005 + GDP-D-mannose <=> G10526 + GDP (R06127, EC 2.4.1.131). Catalysed by alpha-1,2-mannosyltransferase: ALG11 (137163035).
7. (GlcNAc)2 (Man)4 (PP-Dol)1 <=> (GlcNAc)2 (Man)5 (PP-Dol)1. G10526 + GDP-D-mannose <=> G00006 + GDP (R06128, EC 2.4.1.131). Catalysed by alpha-1,2-mannosyltransferase: ALG11.
8. (GlcNAc)2 (Man)5 (PP-Dol)1 <=> (GlcNAc)2 (Man)6 (PP-Dol)1. Dolichyl phosphate D-mannose + G00006 <=> Dolichyl phosphate + G10595 (R06258, EC 2.4.1.258). Catalysed by alpha-1,3-mannosyltransferase: ALG3 (137145633).
9. (GlcNAc)2 (Man)6 (PP-Dol)1 <=> (GlcNAc)2 (Man)7 (PP-Dol)1. Reaction R06259.
10. (GlcNAc)2 (Man)7 (PP-Dol)1 <=> (GlcNAc)2 (Man)8 (PP-Dol)1. Dolichyl phosphate D-mannose + G10596 <=> Dolichyl phosphate + G10597 (R06260, EC 2.4.1.260). Catalysed by alpha-1,6-mannosyltransferase: ALG12 (137163909).
11. (GlcNAc)2 (Man)8 (PP-Dol)1 <=> (GlcNAc)2 (Man)9 (PP-Dol)1. Reaction R06261.
12. From the substrate of step 1: Dolichyl phosphate <=> Dolichyl beta-D-glucosyl phosphate. UDP-glucose + Dolichyl phosphate <=> UDP + Dolichyl beta-D-glucosyl phosphate (R01005, EC 2.4.1.117). Catalysed by dolichyl-phosphate beta-glucosyltransferase: ALG5 (137163012).
13. Dolichyl beta-D-glucosyl phosphate + (GlcNAc)2 (Man)9 (PP-Dol)1 <=> (Glc)1 (GlcNAc)2 (Man)9 (PP-Dol)1. Dolichyl D-glucosyl phosphate + G00007 <=> Dolichyl phosphate + G10598 (R06262, EC 2.4.1.267). Catalysed by alpha-1,3-glucosyltransferase: ALG6 (137144998).
14. (Glc)1 (GlcNAc)2 (Man)9 (PP-Dol)1 <=> (Glc)2 (GlcNAc)2 (Man)9 (PP-Dol)1. Dolichyl D-glucosyl phosphate + G10598 <=> Dolichyl phosphate + G10599 (R06263, EC 2.4.1.265). Catalysed by alpha-1,3-glucosyltransferase: ALG8 (137143499).
15. (Glc)2 (GlcNAc)2 (Man)9 (PP-Dol)1 <=> (Glc)3 (GlcNAc)2 (Man)9 (PP-Dol)1. Dolichyl D-glucosyl phosphate + G10599 <=> Dolichyl phosphate + G00008 (R06264, EC 2.4.1.256). Catalysed by alpha-1,2-glucosyltransferase: ALG10 (137163924).

Reaction sequence 41 (genes listed for only part of it)
1. alpha-D-Glucose <=> alpha-D-Glucose 6-phosphate. Reaction R01786 (GCK), as in step 1 of reaction sequence 36.
2. alpha-D-Glucose 6-phosphate <=> D-Fructose 6-phosphate. Reaction R13199.
3. D-Fructose 6-phosphate <=> D-Fructose 1,6-bisphosphate. ATP + D-Fructose 6-phosphate <=> ADP + D-Fructose 1,6-bisphosphate (R00756, EC 2.7.1.11). Catalysed by 6-phosphofructokinase 1: PFKM (137141100), PFKL (137147049), PFKP (137149225).
4. D-Fructose 1,6-bisphosphate <=> Glycerone phosphate + D-Glyceraldehyde 3-phosphate (R01068, EC 4.1.2.13). Catalysed by fructose-bisphosphate aldolase, class I: ALDOB (137156433), ALDOA (137163582), ALDOC (137164904).
5. Glycerone phosphate <=> D-Glyceraldehyde 3-phosphate. Reaction R01015 (TPI1), as in step 1 of reaction sequence 8.
6. D-Glyceraldehyde 3-phosphate <=> 3-Phospho-D-glyceroyl phosphate. Reaction R01061 (GAPDH), as in step 2 of reaction sequence 8.
7. 3-Phospho-D-glyceroyl phosphate <=> 3-Phospho-D-glycerate. Reaction R01512 (PGK1), as in step 3 of reaction sequence 8.
8. 3-Phospho-D-glycerate <=> 2-Phospho-D-glycerate. Reaction R01518 (PGAM1, PGAM2, BPGM), as in step 4 of reaction sequence 8.
9. 2-Phospho-D-glycerate <=> Phosphoenolpyruvate. Reaction R00658 (ENO4), as in step 5 of reaction sequence 8.
10. Phosphoenolpyruvate <=> Pyruvate. Reaction R00200 (PKM, PKLR), as in step 6 of reaction sequence 8.

The pathway described above: Metabolic pathways - Emydura macquarii macquarii (eastern short-necked turtle)
KEGG pathway emq01100
